Carnobacterium_maltaromaticum_S41_bc36_testmultiplegenomes (TheMEMOLab/SalmonMicrobialGenomeAtlas_SMGA): Phenylalanine, tyrosine and tryptophan biosynthesis
Organism: Carnobacterium maltaromaticum
21 reactions and 32 genes.
The model file names no subsystems; reactions are grouped by the subsystem or pathway that their identifiers have in BiGG, VMH, KEGG or MetaCyc, so a group may be only a fragment of its pathway.

1. Phosphoenolpyruvate D erythrose 4 phosphate C 1 carboxyvinyltransferase phosphate hydrolysing 2 carboxy 2 oxoethyl forming, EC 2.5.1.54, 4.1.2.15
   H2O + Phosphoenolpyruvate + D-Erythrose 4-phosphate => Phosphate + 2-Dehydro-3-deoxy-D-arabino-heptonate 7-phosphate  (cytosol)
   Genes: Carnobacterium_maltaromaticum_S41_bc36__testmultiplegenomes.RAST.CDS.273 or Carnobacterium_maltaromaticum_S41_bc36__testmultiplegenomes.RAST.CDS.275 or Carnobacterium_maltaromaticum_S41_bc36__testmultiplegenomes.RAST.CDS.274

2. 2 Dehydro 3 deoxy D arabino heptonate 7 phosphate phosphate lyase cyclyzing, EC 4.2.3.4
   2-Dehydro-3-deoxy-D-arabino-heptonate 7-phosphate => Phosphate + 3-Dehydroquinate  (cytosol)
   Genes: Carnobacterium_maltaromaticum_S41_bc36__testmultiplegenomes.RAST.CDS.276 or Carnobacterium_maltaromaticum_S41_bc36__testmultiplegenomes.RAST.CDS.277

3. L quinate NAD plus 3 oxidoreductase, EC 1.1.1.24, 1.1.1.282
   NAD+ + quint <=> H+ + NADH + 3-Dehydroquinate  (cytosol)
   Genes: Carnobacterium_maltaromaticum_S41_bc36__testmultiplegenomes.RAST.CDS.271 or Carnobacterium_maltaromaticum_S41_bc36__testmultiplegenomes.RAST.CDS.3236 or Carnobacterium_maltaromaticum_S41_bc36__testmultiplegenomes.RAST.CDS.272 or Carnobacterium_maltaromaticum_S41_bc36__testmultiplegenomes.RAST.CDS.3237

4. 3 Dehydroquinate hydro lyase, EC 4.2.1.10
   3-Dehydroquinate => H2O + 3-Dehydroshikimate  (cytosol)
   Genes: Carnobacterium_maltaromaticum_S41_bc36__testmultiplegenomes.RAST.CDS.3234

5. Shikimate NADP plus 3 oxidoreductase, EC 1.1.1.25, 1.1.1.282
   NADP+ + Shikimate <=> H+ + NADPH + 3-Dehydroshikimate  (cytosol)
   Genes: Carnobacterium_maltaromaticum_S41_bc36__testmultiplegenomes.RAST.CDS.272 or Carnobacterium_maltaromaticum_S41_bc36__testmultiplegenomes.RAST.CDS.3237 or Carnobacterium_maltaromaticum_S41_bc36__testmultiplegenomes.RAST.CDS.3236 or Carnobacterium_maltaromaticum_S41_bc36__testmultiplegenomes.RAST.CDS.271

6. shikimate NAD plus 3 oxidoreductase, EC 1.1.1.-, 1.1.1.282
   NAD+ + Shikimate <=> H+ + NADH + 3-Dehydroshikimate  (cytosol)
   Genes: Carnobacterium_maltaromaticum_S41_bc36__testmultiplegenomes.RAST.CDS.272 or Carnobacterium_maltaromaticum_S41_bc36__testmultiplegenomes.RAST.CDS.3237 or Carnobacterium_maltaromaticum_S41_bc36__testmultiplegenomes.RAST.CDS.3236 or Carnobacterium_maltaromaticum_S41_bc36__testmultiplegenomes.RAST.CDS.271

7. L quinate NADP plus 3 oxidoreductase, EC 1.1.1.282
   NADP+ + quint <=> H+ + NADPH + 3-Dehydroquinate  (cytosol)
   Genes: Carnobacterium_maltaromaticum_S41_bc36__testmultiplegenomes.RAST.CDS.271 or Carnobacterium_maltaromaticum_S41_bc36__testmultiplegenomes.RAST.CDS.272 or Carnobacterium_maltaromaticum_S41_bc36__testmultiplegenomes.RAST.CDS.3237 or Carnobacterium_maltaromaticum_S41_bc36__testmultiplegenomes.RAST.CDS.3236

8. ATP shikimate 3 phosphotransferase, EC 2.7.1.71
   ATP + Shikimate => ADP + H+ + Shikimate 5-phosphate  (cytosol)
   Genes: Carnobacterium_maltaromaticum_S41_bc36__testmultiplegenomes.RAST.CDS.284

9. Phosphoenolpyruvate 3 phosphoshikimate 5 O 1 carboxyvinyl transferase, EC 2.5.1.19
   Phosphoenolpyruvate + Shikimate 5-phosphate <=> Phosphate + 5-O-(1-Carboxyvinyl)-3-phosphoshikimate  (cytosol)
   Genes: Carnobacterium_maltaromaticum_S41_bc36__testmultiplegenomes.RAST.CDS.282 or Carnobacterium_maltaromaticum_S41_bc36__testmultiplegenomes.RAST.CDS.281 or Carnobacterium_maltaromaticum_S41_bc36__testmultiplegenomes.RAST.CDS.283

10. 5 O 1 Carboxyvinyl 3 phosphoshikimate phosphate lyase chorismate forming, EC 4.2.3.5
   5-O-(1-Carboxyvinyl)-3-phosphoshikimate => Phosphate + Chorismate  (cytosol)
   Genes: Carnobacterium_maltaromaticum_S41_bc36__testmultiplegenomes.RAST.CDS.279 or Carnobacterium_maltaromaticum_S41_bc36__testmultiplegenomes.RAST.CDS.278

11. chorismate pyruvate lyase amino accepting anthranilate forming, EC 4.1.3.27
   Ammonium + Chorismate => H2O + H+ + Pyruvate + Anthranilate  (cytosol)
   Genes: (Carnobacterium_maltaromaticum_S41_bc36__testmultiplegenomes.RAST.CDS.1925 or Carnobacterium_maltaromaticum_S41_bc36__testmultiplegenomes.RAST.CDS.1924) and Carnobacterium_maltaromaticum_S41_bc36__testmultiplegenomes.RAST.CDS.1923

12. N 5 Phospho D ribosylanthranilate pyrophosphate phosphoribosyl transferase, EC 2.4.2.18
   5-Phospho-alpha-D-ribose 1-diphosphate + Anthranilate => H+ + Diphosphate + N-(5-Phospho-D-ribosyl)anthranilate  (cytosol)
   Genes: Carnobacterium_maltaromaticum_S41_bc36__testmultiplegenomes.RAST.CDS.1922

13. N 5 Phospho beta D ribosylanthranilate ketol isomerase, EC 5.3.1.24
   N-(5-Phospho-D-ribosyl)anthranilate <=> 1-(2-Carboxyphenylamino)-1-deoxy-D-ribulose 5-phosphate  (cytosol)
   Genes: Carnobacterium_maltaromaticum_S41_bc36__testmultiplegenomes.RAST.CDS.1918 or Carnobacterium_maltaromaticum_S41_bc36__testmultiplegenomes.RAST.CDS.1919

14. 1 2 Carboxyphenylamino 1 deoxy D ribulose 5 phosphate carboxy lyasecyclizing, EC 4.1.1.48
   H+ + 1-(2-Carboxyphenylamino)-1-deoxy-D-ribulose 5-phosphate => H2O + CO2 + C'-(3-Indolyl)-glycerol 3-phosphate  (cytosol)
   Genes: Carnobacterium_maltaromaticum_S41_bc36__testmultiplegenomes.RAST.CDS.1921 or Carnobacterium_maltaromaticum_S41_bc36__testmultiplegenomes.RAST.CDS.1920

15. 1S 2R 1 C indol 3 ylglycerol 3 phosphate D glyceraldehyde 3 phosphate lyase, EC 4.1.2.8, 4.2.1.20
   C'-(3-Indolyl)-glycerol 3-phosphate <=> Indole + Glyceraldehyde 3-phosphate  (cytosol)
   Genes: Carnobacterium_maltaromaticum_S41_bc36__testmultiplegenomes.RAST.CDS.1917 and (Carnobacterium_maltaromaticum_S41_bc36__testmultiplegenomes.RAST.CDS.1916 or Carnobacterium_maltaromaticum_S41_bc36__testmultiplegenomes.RAST.CDS.1915)

16. L serine hydro lyase adding indole L tryptophan forming, EC 4.2.1.122, 4.2.1.20
   L-Serine + Indole => H2O + L-Tryptophan  (cytosol)
   Genes: Carnobacterium_maltaromaticum_S41_bc36__testmultiplegenomes.RAST.CDS.1917 and (Carnobacterium_maltaromaticum_S41_bc36__testmultiplegenomes.RAST.CDS.1915 or Carnobacterium_maltaromaticum_S41_bc36__testmultiplegenomes.RAST.CDS.1916)

17. Chorismate pyruvate lyase amino accepting, EC 4.1.3.27
   L-Glutamine + Chorismate => H+ + Pyruvate + L-Glutamate + Anthranilate  (cytosol)
   Genes: Carnobacterium_maltaromaticum_S41_bc36__testmultiplegenomes.RAST.CDS.1923 and (Carnobacterium_maltaromaticum_S41_bc36__testmultiplegenomes.RAST.CDS.1924 or Carnobacterium_maltaromaticum_S41_bc36__testmultiplegenomes.RAST.CDS.1925)

18. Chorismate pyruvatemutase, EC 5.4.99.5
   Chorismate => Prephenate  (cytosol)
   Genes: Carnobacterium_maltaromaticum_S41_bc36__testmultiplegenomes.RAST.CDS.306 or Carnobacterium_maltaromaticum_S41_bc36__testmultiplegenomes.RAST.CDS.285

19. prephenate hydro lyase decarboxylating phenylpyruvate forming, EC 4.2.1.51, 4.2.1.91
   H+ + Prephenate => H2O + CO2 + Phenylpyruvate  (cytosol)
   Genes: Carnobacterium_maltaromaticum_S41_bc36__testmultiplegenomes.RAST.CDS.306 or Carnobacterium_maltaromaticum_S41_bc36__testmultiplegenomes.RAST.CDS.285

20. Prephenate NAD plus oxidoreductasedecarboxylating, EC 1.3.1.12
   NAD+ + Prephenate => CO2 + NADH + 3-(4-Hydroxyphenyl)pyruvate  (cytosol)
   Genes: (Carnobacterium_maltaromaticum_S41_bc36__testmultiplegenomes.RAST.CDS.3526 or Carnobacterium_maltaromaticum_S41_bc36__testmultiplegenomes.RAST.CDS.280 or Carnobacterium_maltaromaticum_S41_bc36__testmultiplegenomes.RAST.CDS.3011) or (Carnobacterium_maltaromaticum_S41_bc36__testmultiplegenomes.RAST.CDS.282 or Carnobacterium_maltaromaticum_S41_bc36__testmultiplegenomes.RAST.CDS.281 or Carnobacterium_maltaromaticum_S41_bc36__testmultiplegenomes.RAST.CDS.283)

21. Prephenate NADP plus oxidoreductasedecarboxylating, EC 1.3.1.13
   NADP+ + Prephenate => CO2 + NADPH + 3-(4-Hydroxyphenyl)pyruvate  (cytosol)
   Genes: Carnobacterium_maltaromaticum_S41_bc36__testmultiplegenomes.RAST.CDS.3526 or Carnobacterium_maltaromaticum_S41_bc36__testmultiplegenomes.RAST.CDS.280 or Carnobacterium_maltaromaticum_S41_bc36__testmultiplegenomes.RAST.CDS.3011

Genes: Carnobacterium_maltaromaticum_S41_bc36__testmultiplegenomes.RAST.CDS.1917, Carnobacterium_maltaromaticum_S41_bc36__testmultiplegenomes.RAST.CDS.1915, Carnobacterium_maltaromaticum_S41_bc36__testmultiplegenomes.RAST.CDS.1916, Carnobacterium_maltaromaticum_S41_bc36__testmultiplegenomes.RAST.CDS.1925, Carnobacterium_maltaromaticum_S41_bc36__testmultiplegenomes.RAST.CDS.1924, Carnobacterium_maltaromaticum_S41_bc36__testmultiplegenomes.RAST.CDS.1923, Carnobacterium_maltaromaticum_S41_bc36__testmultiplegenomes.RAST.CDS.1922, Carnobacterium_maltaromaticum_S41_bc36__testmultiplegenomes.RAST.CDS.306, Carnobacterium_maltaromaticum_S41_bc36__testmultiplegenomes.RAST.CDS.285, Carnobacterium_maltaromaticum_S41_bc36__testmultiplegenomes.RAST.CDS.279, Carnobacterium_maltaromaticum_S41_bc36__testmultiplegenomes.RAST.CDS.278, Carnobacterium_maltaromaticum_S41_bc36__testmultiplegenomes.RAST.CDS.3526, Carnobacterium_maltaromaticum_S41_bc36__testmultiplegenomes.RAST.CDS.280, Carnobacterium_maltaromaticum_S41_bc36__testmultiplegenomes.RAST.CDS.3011, Carnobacterium_maltaromaticum_S41_bc36__testmultiplegenomes.RAST.CDS.282, Carnobacterium_maltaromaticum_S41_bc36__testmultiplegenomes.RAST.CDS.281, Carnobacterium_maltaromaticum_S41_bc36__testmultiplegenomes.RAST.CDS.283, Carnobacterium_maltaromaticum_S41_bc36__testmultiplegenomes.RAST.CDS.273, Carnobacterium_maltaromaticum_S41_bc36__testmultiplegenomes.RAST.CDS.275, Carnobacterium_maltaromaticum_S41_bc36__testmultiplegenomes.RAST.CDS.274, Carnobacterium_maltaromaticum_S41_bc36__testmultiplegenomes.RAST.CDS.271, Carnobacterium_maltaromaticum_S41_bc36__testmultiplegenomes.RAST.CDS.3236, Carnobacterium_maltaromaticum_S41_bc36__testmultiplegenomes.RAST.CDS.272, Carnobacterium_maltaromaticum_S41_bc36__testmultiplegenomes.RAST.CDS.3237, Carnobacterium_maltaromaticum_S41_bc36__testmultiplegenomes.RAST.CDS.284, Carnobacterium_maltaromaticum_S41_bc36__testmultiplegenomes.RAST.CDS.276, Carnobacterium_maltaromaticum_S41_bc36__testmultiplegenomes.RAST.CDS.277, Carnobacterium_maltaromaticum_S41_bc36__testmultiplegenomes.RAST.CDS.3234, Carnobacterium_maltaromaticum_S41_bc36__testmultiplegenomes.RAST.CDS.1921, Carnobacterium_maltaromaticum_S41_bc36__testmultiplegenomes.RAST.CDS.1920, Carnobacterium_maltaromaticum_S41_bc36__testmultiplegenomes.RAST.CDS.1918, Carnobacterium_maltaromaticum_S41_bc36__testmultiplegenomes.RAST.CDS.1919